One subsystem of Path2Models BMID000000142465, a genome-scale metabolic model of Nocardiopsis alba (strain ATCC BAA-2165 / BE74): 2 reactions and 3 genes.
The model assigns no subsystems; reactions are grouped by the KEGG pathway of their KEGG reaction, so a group may be only a fragment of its pathway. Arrows are two-way because the pipeline did not curate directions.

reaction | equation | compartment | EC | gene rule | PMID
3-hydroxy-5-methylhex-4-enoyl-CoA hydro-lyase | H2O + (2E)-5-methylhexa-2,4-dienoyl-CoA <-> 3-hydroxy-5-methylhex-4-enoyl-CoA | intracellular | 4.2.1.-, 4.2.1.17 | B005_2460 or B005_2746 | -
3-hydroxy-3-(4-methylpent-3-en-1-yl)glutaryl-CoA acetate-lyase (7-methyl-3-oxooct-6-enoyl-CoA-forming) | 4 H(+) + acetate + 7-methyl-3-oxooct-6-enoyl-CoA OK <-> 4 H(+) + 3-hydroxy-3-(4-methylpent-3-en-1-yl)glutaryl-CoA(5-) | intracellular | 4.1.3.26, 4.1.3.4 | B005_3894 | -

Subsystem: Geraniol degradation